Valine, leucine, and isoleucine metabolism in an organism or community that the file does not name
Subsystem of SRR9219833.asm1 (Gibbons-Lab/2021_microbiome_course_data), a genome-scale metabolic model of an organism or community that the file does not name. It holds 19 reactions and 15 genes.
The model file names no subsystems; reactions are grouped by the subsystem or pathway that their identifiers have in BiGG, VMH, KEGG or MetaCyc, so a group may be only a fragment of its pathway.

1. Acyl CoA dehydrogenase  isobutyryl CoA, EC 1.3.99.2
   2 Isobutyryl-CoA + O2 => 2 2-Methylprop-2-enoyl-CoA + 2 H2O  (cytosol)
   MetaNetX MNXR95362

2. Dihydroxy-acid dehydratase (2,3-dihydroxy-3-methylbutanoate), EC 4.2.1.9
   (R)-2,3-Dihydroxy-3-methylbutanoate => 3-Methyl-2-oxobutanoate + H2O  (cytosol)
   Genes: k141_16_85
   Rhea 24809, 24810; KEGG R04441; MetaNetX MNXR97358

3. 2-isopropylmalate synthase, EC 2.3.3.13
   3-Methyl-2-oxobutanoate + Acetyl-CoA + H2O => 3-Carboxy-3-hydroxy-4-methylpentanoate + CoA + H+  (cytosol)
   Genes: k141_39_175
   Rhea 21524, 21525; KEGG R01213; MetaNetX MNXR100879

4. 2-isopropylmalate hydratase, EC 4.2.1.33
   2-Isopropylmaleate + H2O <=> 3-Carboxy-3-hydroxy-4-methylpentanoate  (cytosol)
   Genes: k141_39_213 or k141_39_214 or (k141_39_213 and k141_39_214)
   Rhea 16293, 16294; KEGG R03968; MetaNetX MNXR100826

5. Valine transaminase, EC 2.6.1.42, 2.6.1.6
   2-Oxoglutarate + L-Valine <=> 3-Methyl-2-oxobutanoate + L-Glutamate  (cytosol)
   Genes: k141_16_313
   Rhea 24813, 24814; KEGG R01214; MetaNetX MNXR96230

6. Valine-pyruvate aminotransferase, EC 2.6.1.66
   3-Methyl-2-oxobutanoate + L-Alanine <=> Pyruvate + L-Valine  (cytosol)
   Genes: k141_37_8
   Rhea 22912, 22913; KEGG R01215; MetaNetX MNXR105217

7. 2-aceto-2-hydroxybutanoate synthase, EC 2.2.1.6
   2-Oxobutanoate + H+ + Pyruvate => (S)-2-Aceto-2-hydroxybutanoate + CO2  (cytosol)
   Genes: k141_39_250 or k141_39_251 or (k141_39_250 and k141_39_251)
   Rhea 27654, 27655; KEGG R08648; MetaNetX MNXR95260

8. Ketol-acid reductoisomerase (2-Acetolactate), EC 1.1.1.86
   (S)-2-Aceto-2-hydroxybutanoate + H+ + NADPH <=> (R)-2,3-Dihydroxy-3-methylpentanoate + NADP+  (cytosol)
   Genes: k141_39_89 or k141_39_90
   Rhea 13493, 13494; MetaNetX MNXR100902

9. Dihydroxy-acid dehydratase (2,3-dihydroxy-3-methylpentanoate), EC 4.2.1.9
   (R)-2,3-Dihydroxy-3-methylpentanoate => (S)-3-Methyl-2-oxopentanoate + H2O  (cytosol)
   Genes: k141_16_85
   Rhea 27694, 27695; KEGG R05070; MetaNetX MNXR97359

10. Isoleucine transaminase, EC 2.6.1.42
   2-Oxoglutarate + L-Isoleucine <=> (S)-3-Methyl-2-oxopentanoate + L-Glutamate  (cytosol)
   Genes: k141_16_313
   Rhea 24801, 24802; KEGG R02199; MetaNetX MNXR96228

11. Leucine transaminase, EC 2.6.1.42, 2.6.1.6, 2.6.1.67
   2-Oxoglutarate + L-Leucine <=> 4-Methyl-2-oxopentanoate + L-Glutamate  (cytosol)
   Genes: k141_16_313
   Rhea 18321, 18322; KEGG R01090; MetaNetX MNXR96229

12. Acetolactate synthase, EC 2.2.1.6
   H+ + 2 Pyruvate => (S)-2-Acetolactate + CO2  (cytosol)
   Genes: k141_39_250 or k141_39_251 or (k141_39_250 and k141_39_251)
   Rhea 25249, 25250; KEGG R00226; MetaNetX MNXR95271

13. Ketol-acid reductoisomerase (2,3-dihydroxy-3-methylbutanoate), EC 1.1.1.383, 1.1.1.86
   (R)-2,3-Dihydroxy-3-methylbutanoate + NADP+ <=> (S)-2-Acetolactate + H+ + NADPH  (cytosol)
   Genes: k141_39_89 or k141_39_90
   Rhea 22068, 22069; KEGG R04439; MetaNetX MNXR97523

14. IBHH
   2 methylbutyraldehyde + NADH <=> H+ + Isobutanol + NAD+  (cytosol)
   Genes: k141_39_358 or k141_39_445

15. 3-isopropylmalate dehydrogenase, EC 1.1.1.85
   3-Carboxy-2-hydroxy-4-methylpentanoate + NAD+ => 3-Carboxy-4-methyl-2-oxopentanoate + H+ + NADH  (cytosol)
   Genes: k141_38_53
   Rhea 10892, 10893; KEGG R04426; MetaNetX MNXR100878

16. 2-Oxo-4-methyl-3-carboxypentanoate decarboxylation, EC 1.1.1.85
   3-Carboxy-4-methyl-2-oxopentanoate + H+ => 4-Methyl-2-oxopentanoate + CO2  (cytosol)
   Genes: k141_38_53 (can also be spontaneous)
   Rhea 25078, 25079; KEGG R01652; MetaNetX MNXR102180

17. 3-isopropylmalate dehydratase, EC 4.2.1.33
   3-Carboxy-2-hydroxy-4-methylpentanoate <=> 2-Isopropylmaleate + H2O  (cytosol)
   Genes: k141_39_213 or k141_39_214 or (k141_39_213 and k141_39_214)
   Rhea 10676, 10677; KEGG R04001; MetaNetX MNXR100827

18. L-threonine deaminase, EC 4.3.1.19
   L-Threonine => 2-Oxobutanoate + Ammonium  (cytosol)
   Genes: k141_16_210 or k141_26_4 or k141_39_250 or k141_39_251
   Rhea 22108, 22109; KEGG R00996; MetaNetX MNXR104714

19. Isoleucine biosynthesi step i
   2-Oxobutanoate + Hydroxy ethyl Thiamin diphosphate => (S)-2-Aceto-2-hydroxybutanoate + Thiamine diphosphate  (cytosol)
   Genes: k141_39_251 or (k141_39_250 and k141_39_251)
   MetaNetX MNXR105294